MetaCyc:assimilatory sulfate reduction IV in an organism or community that the file does not name
Subsystem of Model Exported from COBRA Toolbox (emilpaulitz/PCM), a genome-scale metabolic model of an organism or community that the file does not name. It holds 7 reactions and 7 genes.

1. ATP sulfurylase (ATPSL_h_EXP_1), EC 2.7.7.4
   Adenosine 5-triphosphate + H+, proton + Sulfate + 5.67035 prot_G00744 -> Diphosphate, Pyrophosphate + Adenosine 5-phosphosulfate  (chloroplast)
   Genes: ATAre_2_3G32020
   Rhea 18133, 18134; KEGG R00529; MetaNetX MNXR188820

2. ATP:adenylylsulfate 3'-phosphotransferase (R00509_EXP_1), EC 2.7.1.25
   Adenosine 5-triphosphate + 3 H+, proton + Adenosine 5-phosphosulfate + 0.165483 prot_Q43295 -> Adenosine 5-diphosphate + 3'-Phosphoadenylyl sulfate  (chloroplast)
   Genes: At2g14750
   Rhea 24152, 24153; KEGG R00509; MetaNetX MNXR190488
   Note: Imported from aragem model, gpr from Uniprot

3. ATP:adenylylsulfate 3'-phosphotransferase (R00509_EXP_2), EC 2.7.1.25
   Adenosine 5-triphosphate + 3 H+, proton + Adenosine 5-phosphosulfate + 0.17765 prot_O49196 -> Adenosine 5-diphosphate + 3'-Phosphoadenylyl sulfate  (chloroplast)
   Genes: At4g39940
   Rhea 24152, 24153; KEGG R00509; MetaNetX MNXR190488
   Note: Imported from aragem model, gpr from Uniprot

4. ATP:adenylylsulfate 3'-phosphotransferase (R00509_EXP_3), EC 2.7.1.25
   Adenosine 5-triphosphate + 3 H+, proton + Adenosine 5-phosphosulfate + 0.18925 prot_Q84JF0 -> Adenosine 5-diphosphate + 3'-Phosphoadenylyl sulfate  (chloroplast)
   Genes: At5g67520
   Rhea 24152, 24153; KEGG R00509; MetaNetX MNXR190488
   Note: Imported from aragem model, gpr from Uniprot

5. ATP sulfurylase (ATPSL_h_EXP_2), EC 2.7.7.4
   Adenosine 5-triphosphate + H+, proton + Sulfate + 5.73776 prot_G01115 -> Diphosphate, Pyrophosphate + Adenosine 5-phosphosulfate  (chloroplast)
   Genes: ATAre_2_4G21900
   Rhea 18133, 18134; KEGG R00529; MetaNetX MNXR188820

6. ATP sulfurylase (ATPSL_h_EXP_3), EC 2.7.7.4
   Adenosine 5-triphosphate + H+, proton + Sulfate + 5.76409 prot_G01213 -> Diphosphate, Pyrophosphate + Adenosine 5-phosphosulfate  (chloroplast)
   Genes: ATAre_2_5G42580
   Rhea 18133, 18134; KEGG R00529; MetaNetX MNXR188820

7. SO3 reductase (SO3R_h), EC 1.8.7.1
   7 H+, proton + Sulfite + 6 Reduced ferredoxin + 1.84182 prot_G01514 -> 3 H2O, water + 6 Oxidized ferredoxin + Hydrosulfide  (chloroplast)
   Genes: ATAre_2_5G13440
   KEGG R00859; MetaNetX MNXR104653